AGORA2 Leuconostoc lactis KACC 91922: Aminosugar metabolism
Organism: Leuconostoc lactis KACC 91922
9 reactions and 8 genes.
Reactions are grouped by the subsystem they have in other AGORA2 strains.

1. N-Acetylglucosamine-6-Phosphate Deacetylase (AGDC), EC 3.5.1.25
   N-acetyl-D-glucosamine 6-phosphate(2-) + H2O => Acetate + D-Glucosamine 6-phosphate  (cytoplasm)
   Genes: g.241841.CDS.390

2. Glucosamine-6-Phosphate Deaminase (G6PDA), EC 3.5.99.6
   D-Glucosamine 6-phosphate + H2O => D-Fructose 6-phosphate + Ammonium  (cytoplasm)
   Genes: g.241841.CDS.1133

3. Glutamine-Fructose-6-Phosphate Transaminase (GF6PTA), EC 2.6.1.16
   D-Fructose 6-phosphate + L-glutamine => D-Glucosamine 6-phosphate + L-glutamate  (cytoplasm)
   Genes: g.241841.CDS.982

4. UDP-N-Acetylglucosamine Diphosphorylase (UAGDP), EC 2.7.7.23
   N-Acetyl-D-glucosamine 1-phosphate + H+ + UTP => Diphosphate + UDP-N-acetyl-alpha-D-glucosamine(2-)  (cytoplasm)
   Genes: g.241841.CDS.307 and g.241841.CDS.307

5. UDP-N-acetylglucosamine 2-epimerase (UAG2E), EC 5.1.3.14
   UDP-N-acetyl-alpha-D-glucosamine(2-) <=> UDP-N-acetyl-D-mannosamine  (cytoplasm)

6. beta-1,4-N-acetylmannosaminyltransferase (UACMAMAT), EC 2.4.1.187
   UDP-N-acetyl-D-mannosamine + Undecaprenyl diphospho N-acetyl-glucosamine <=> N-Acetyl-beta-D-mannosaminyl-1,4-N-acetyl-D- glucosaminyldiphosphoundecaprenol + H+ + UDP  (cytoplasm)

7. UDP-N-Acetylglucosamine 4-Epimerase (UAG4E), EC 5.1.3.7
   UDP-N-acetyl-alpha-D-glucosamine(2-) <=> UDP-N-acetyl-D-galactosamine(2-)  (cytoplasm)
   Genes: g.241841.CDS.914 or g.241841.CDS.327

8. UDP-N-acetylglucosamine 1-carboxyvinyltransferase (EC 2.5.1.7) (UAGCVT_r)
   Phosphoenolpyruvate + UDP-N-acetyl-alpha-D-glucosamine(2-) <=> phosphate + UDP-N-acetyl-3-O-(1-carboxyvinyl)-D-glucosamine  (cytoplasm)
   Genes: g.241841.CDS.534

9. UDPgalactopyranose mutase (UDPGALM), EC 5.4.99.9
   UDP-D-galactose(2-) => UDP-D-galacto-1,4-furanose  (cytoplasm)
   Genes: g.241841.CDS.203